# Metabolic pathways - Marinomonas sp. MWYL1 (part 10 of 10)
KEGG pathway mmw01100
Organism: Marinomonas sp. MWYL1 (Prokaryotes > Bacteria > other Gammaproteobacteria > Marinomonas)
Derived from the reference map by orthology, which does not show that the pathway is active here.

[Other genes on the map]
- Mmwyl1_0092: Cytochrome o ubiquinol oxidase subunit IV [K02300]
- Mmwyl1_1875: RbsD or FucU transport [K02431; EC 5.1.3.29]
- Mmwyl1_1652: glucosamine-6-phosphate isomerase [K02564; EC 3.5.99.6]
- Mmwyl1_4192: ferredoxin [K02639]
- Mmwyl1_3478: lipopolysaccharide heptosyltransferase II [K02843; EC 2.4.99.24]
- Mmwyl1_1454: glycosyl transferase group 1 [K02844; EC 2.4.1.-]
- Mmwyl1_2620: Peptidoglycan glycosyltransferase [K03587; EC 3.4.16.4]
- Mmwyl1_0254: monofunctional biosynthetic peptidoglycan transglycosylase [K03814; EC 2.4.99.28]
- Mmwyl1_1296: Rieske (2Fe-2S) domain protein [K03862; EC 1.14.13.82]
- Mmwyl1_1297: ferredoxin [K03863]
- Mmwyl1_2257: NADH dehydrogenase [K03885; EC 1.6.5.9]
- Mmwyl1_1239: Peptidoglycan glycosyltransferase [K05365; EC 2.4.99.28, 3.4.16.4]
- Mmwyl1_4121: penicillin-binding protein, 1A family [K05366; EC 2.4.99.28, 3.4.16.4]
- Mmwyl1_0107: penicillin-binding protein 1C [K05367; EC 2.4.99.28]
- Mmwyl1_2848: Peptidoglycan glycosyltransferase [K05515; EC 3.4.16.4]
- Mmwyl1_2844: Serine-type D-Ala-D-Ala carboxypeptidase [K07258; EC 3.4.16.4]
- Mmwyl1_1756: N-acylglucosamine 2-epimerase [K29027; EC 5.3.1.7]
- Mmwyl1_3713: FMN-dependent alpha-hydroxy acid dehydrogenase [K29125; EC 1.1.5.15]

[Modules complete in this genome]
- Valine/isoleucine biosynthesis, pyruvate => valine / 2-oxobutanoate => isoleucine (M00019)
- Serine biosynthesis, glycerate-3P => serine (M00020)
- Cysteine biosynthesis, serine => cysteine (M00021)
- Shikimate pathway, phosphoenolpyruvate + erythrose-4P => chorismate (M00022)
- Tryptophan biosynthesis, chorismate => tryptophan (M00023)
- Histidine biosynthesis, PRPP => histidine (M00026)
- De novo purine biosynthesis, PRPP + glutamine => IMP (M00048)
- Adenine ribonucleotide biosynthesis, IMP => ADP,ATP (M00049)
- Guanine ribonucleotide biosynthesis, IMP => GDP,GTP (M00050)
- Pyrimidine ribonucleotide biosynthesis, UMP => UDP/UTP,CDP/CTP (M00052)
- Ectoine biosynthesis, aspartate => ectoine (M00033)
- Deoxyribonucleotide biosynthesis, ADP/GDP/CDP/UDP => dATP/dGTP/dCTP/dUTP (M00053)
- beta-Oxidation, acyl-CoA synthesis (M00086)
- KDO2-lipid A biosynthesis, Raetz pathway, LpxL-LpxM type (M00060)
- Glucuronate degradation, glucuronate => pyruvate + glyceraldehyde-3P (M00061)
- CMP-KDO biosynthesis, ribulose-5P => CMP-KDO (M00063)
- ADP-LDmanHep biosynthesis, sedoheptulose-7P => ADP-LDmanHep (M00064)
- Cytochrome bd ubiquinol oxidase (M00153)
- Histidine degradation, histidine => N-formiminoglutamate => glutamate (M00045)
- Succinate dehydrogenase, prokaryotes (M00149)
- Citrate cycle, first carbon oxidation, oxaloacetate => 2-oxoglutarate (M00010)
- Citrate cycle, second carbon oxidation, 2-oxoglutarate => oxaloacetate (M00011)
- Glycolysis, core module involving three-carbon compounds (M00002)
- Gluconeogenesis, oxaloacetate => fructose-6P (M00003)
- PRPP biosynthesis, ribose-5P => PRPP (M00005)
- NAD biosynthesis, aspartate => quinolinate => NAD (M00115)
- Glutathione biosynthesis, glutamate => glutathione (M00118)
- Pantothenate biosynthesis, valine/L-aspartate => pantothenate (M00119)
- Pentose phosphate pathway, non-oxidative phase, fructose-6P => ribose-5P (M00007)
- Citrate cycle (TCA cycle, Krebs cycle) (M00009)
- Proline biosynthesis, glutamate => proline (M00015)
- Lysine biosynthesis, succinyl-DAP pathway, aspartate => lysine (M00016)
- Methionine biosynthesis, aspartate => homoserine => methionine (M00017)
- Threonine biosynthesis, aspartate => homoserine => threonine (M00018)
- Coenzyme A biosynthesis, pantothenate => CoA (M00120)
- Heme biosynthesis, plants and bacteria, glutamate => heme (M00121)
- Cobalamin biosynthesis, cobyrinate a,c-diamide => cobalamin (M00122)
- Biotin biosynthesis, pimeloyl-ACP/CoA => biotin (M00123)
- Pyridoxal phosphate biosynthesis, erythrose-4P => pyridoxal-P (M00124)
- Homoprotocatechuate degradation, homoprotocatechuate => 2-oxohept-3-enedioate (M00533)
- UDP-Glc biosynthesis, Glc => UDP-Glc (M00549)
- Betaine biosynthesis, choline => betaine (M00555)
- Glycine cleavage system (M00621)
- Cytochrome o ubiquinol oxidase (M00417)
- Catechol ortho-cleavage, catechol => 3-oxoadipate (M00568)
- Isoleucine biosynthesis, threonine => 2-oxobutanoate => isoleucine (M00570)
- F-type ATPase, prokaryotes and chloroplasts (M00157)
- Phosphate acetyltransferase-acetate kinase pathway, acetyl-CoA => acetate (M00579)
- Leucine biosynthesis, 2-oxoisovalerate => 2-oxoisocaproate (M00432)
- Fatty acid biosynthesis, initiation (M00082)
- Fatty acid biosynthesis, elongation (M00083)
- Pyruvate oxidation, pyruvate => acetyl-CoA (M00307)
- Phosphatidylethanolamine (PE) biosynthesis, PA => PS => PE (M00093)
- Salicylate degradation, salicylate => gentisate (M00638)
- Arginine biosynthesis, ornithine => arginine (M00844)
- dTDP-L-Rha biosynthesis, Glc-1P => dTDP-L-Rha (M00793)
- Glycogen biosynthesis, glucose-1P => glycogen/starch (M00854)
- Arginine succinyltransferase pathway, arginine => glutamate (M00879)
- Lipoic acid biosynthesis, plants and bacteria, octanoyl-ACP => dihydrolipoyl-E2/H (M00881)
- Molybdenum cofactor biosynthesis, GTP => molybdenum cofactor (M00880)
- Pyrimidine deoxyribonucleotide biosynthesis, UDP => dTTP (M00938)
- Betaine degradation, bacteria, betaine => pyruvate (M00975)
- Hydroxyproline degradation, trans-4-hydroxy-L-proline => 2-oxoglutarate (M00948)
- Proline degradation, proline => glutamate (M00970)
- Guanine ribonucleotide degradation, GMP => Urate (M00959)
- UDP-GlcNAc biosynthesis, prokaryotes, Fru-6P => UDP-GlcNAc (M00909)
- Adenine ribonucleotide degradation, AMP => Urate (M00958)
- UDP-MurNAc biosynthesis, Fru-6P => UDP-MurNAc (M00995)
- UDP-GlcA/GalA biosynthesis, UDP-Glc => UDP-GlcA => UDP-GalA (M00999)
- UDP-ManNAc3NAcA biosynthesis, UDP-GlcNAc => UDP-ManNAc3NAcA (M01035)
- Dimethylsulfoniopropionate (DMSP) degradation, cleavage pathway, DMSP => acetyl-CoA (M00991)
- UDP-QuiNAc biosynthesis, UDP-GlcNAc => UDP-QuiNAc (M01009)
- UDP-ManNAcA biosynthesis, UDP-GlcNAc => UDP-ManNAcA (M01014)
- Methylcitrate cycle (M00982)

[Related pathways]
- Glycolysis / Gluconeogenesis; Citrate cycle (TCA cycle); Pentose phosphate pathway; Pentose and glucuronate interconversions; Fructose and mannose metabolism; Galactose metabolism; Ascorbate and aldarate metabolism; Fatty acid biosynthesis; Fatty acid degradation; Ubiquinone and other terpenoid-quinone biosynthesis; Oxidative phosphorylation; Arginine biosynthesis; Purine metabolism; Pyrimidine metabolism; Alanine, aspartate and glutamate metabolism; Glycine, serine and threonine metabolism; Monobactam biosynthesis; Cysteine and methionine metabolism; Valine, leucine and isoleucine degradation; Valine, leucine and isoleucine biosynthesis; Lysine biosynthesis; Lysine degradation; Arginine and proline metabolism; Carbapenem biosynthesis; Histidine metabolism; Tyrosine metabolism; Phenylalanine metabolism; Chlorocyclohexane and chlorobenzene degradation; Benzoate degradation; Fluorobenzoate degradation; Tryptophan metabolism; Phenylalanine, tyrosine and tryptophan biosynthesis; Novobiocin biosynthesis; beta-Alanine metabolism; Taurine and hypotaurine metabolism; Phosphonate and phosphinate metabolism; Selenocompound metabolism; Cyanoamino acid metabolism; D-Amino acid metabolism; Glutathione metabolism; Starch and sucrose metabolism; Other glycan degradation; Amino sugar and nucleotide sugar metabolism; Streptomycin biosynthesis; Polyketide sugar unit biosynthesis; Acarbose and validamycin biosynthesis; Lipopolysaccharide biosynthesis; O-Antigen nucleotide sugar biosynthesis; Exopolysaccharide biosynthesis; Peptidoglycan biosynthesis; Teichoic acid biosynthesis; Glycerolipid metabolism; Inositol phosphate metabolism; Glycerophospholipid metabolism; Ether lipid metabolism; alpha-Linolenic acid metabolism; Sphingolipid metabolism; Pyruvate metabolism; Dioxin degradation; Xylene degradation; Toluene degradation; Polycyclic aromatic hydrocarbon degradation; Chloroalkane and chloroalkene degradation; Naphthalene degradation; Aminobenzoate degradation; Glyoxylate and dicarboxylate metabolism; Nitrotoluene degradation; Propanoate metabolism; Ethylbenzene degradation; Styrene degradation; Butanoate metabolism; C5-Branched dibasic acid metabolism; One carbon pool by folate; Methane metabolism; Carbon fixation by Calvin cycle; Other carbon fixation pathways; Thiamine metabolism; Riboflavin metabolism; Vitamin B6 metabolism; Nicotinate and nicotinamide metabolism; Pantothenate and CoA biosynthesis; Biotin metabolism; Lipoic acid metabolism; Folate biosynthesis; Porphyrin metabolism; Terpenoid backbone biosynthesis; Pinene, camphor and geraniol degradation; Nitrogen metabolism; Sulfur metabolism; Caprolactam degradation; Degradation of flavonoids; Biosynthesis of various plant secondary metabolites; Biosynthesis of unsaturated fatty acids; Biosynthesis of siderophore group nonribosomal peptides
